Cardiolipin Biosynthesis CL(18:2(9Z,12Z)/20:5(5Z,8Z,11Z,14Z,17Z)/14:0/16:1(9Z)) (SMP0658331)

Organism: Rattus norvegicus
Category: Metabolite Pathway / Metabolic
Propagated by homology from SMP0218301

Description:
Cardiolipin (CL) is an important component of the inner mitochondrial membrane where it constitutes about 20% of the total lipid composition. It is essential for the optimal function of numerous enzymes that are involved in mitochondrial energy metabolism (Wikipedia). Cardiolipin biosynthesis occurs mainly in the mitochondria, but there also exists an alternative synthesis route for CDP-diacylglycerol that takes place in the endoplasmic reticulum. This second route may supplement this pathway. All membrane-localized enzymes are coloured dark green in the image. First, dihydroxyacetone phosphate (or glycerone phosphate) from glycolysis is used by the cytosolic enzyme glycerol-3-phosphate dehydrogenase [NAD(+)] to synthesize sn-glycerol 3-phosphate. Second, the mitochondrial outer membrane enzyme glycerol-3-phosphate acyltransferase esterifies an acyl-group to the sn-1 position of sn-glycerol 3-phosphate to form 1-acyl-sn-glycerol 3-phosphate (lysophosphatidic acid or LPA). Third, the enzyme 1-acyl-sn-glycerol-3-phosphate acyltransferase converts LPA into phosphatidic acid (PA or 1,2-diacyl-sn-glycerol 3-phosphate) by esterifying an acyl-group to the sn-2 position of the glycerol backbone. PA is then transferred to the inner mitochondrial membrane to continue cardiolipin synthesis. Fourth, magnesium-dependent phosphatidate cytidylyltransferase catalyzes the conversion of PA into CDP-diacylglycerol. Fifth, CDP-diacylglycerol--glycerol-3-phosphate 3-phosphatidyltransferase synthesizes phosphatidylglycerophosphate (PGP). Sixth, phosphatidylglycerophosphatase and protein-tyrosine phosphatase dephosphorylates PGP to form phosphatidylglycerol (PG). Last, cardiolipin synthase catalyzes the synthesis of cardiolipin by transferring a phosphatidyl group from a second CDP-diacylglycerol to PG. It requires a divalent metal cation cofactor.

References:
PMID 15057822, PMID 22673903, PMID 15489334, PMID 15632090